Metabolic pathways - Acidithiobacillus sp. YTS05 (part 2 of 5)
KEGG pathway aciy01100
Organism: Acidithiobacillus sp. YTS05 (Prokaryotes > Bacteria > other Pseudomonadota > Acidithiobacillus)
Derived from the reference map by orthology, which does not show that the pathway is active here.

## Shikimate pathway, phosphoenolpyruvate + erythrose-4P => chorismate (module M00022, complete in this genome)
7) 5-O-(1-Carboxyvinyl)-3-phosphoshikimate <=> Chorismate. 5-O-(1-Carboxyvinyl)-3-phosphoshikimate <=> Chorismate + Orthophosphate (R01714, EC 4.2.3.5). Catalysed by chorismate synthase: aroC (MQE22_05955).

## Citrate cycle, first carbon oxidation, oxaloacetate => 2-oxoglutarate (module M00010, complete in this genome)
1) Oxaloacetate + Acetyl-CoA <=> Citrate. Citrate + CoA <=> Acetyl-CoA + H2O + Oxaloacetate (R00351, EC 2.3.3.5). Catalysed by 2-methylcitrate synthase: MQE22_12150.
2) Citrate <=> Isocitrate. Citrate <=> cis-Aconitate + H2O (R01325, EC 4.2.1.3). Catalysed by aconitate hydratase A / 2-methylisocitrate dehydratase: MQE22_02370. Then: Isocitrate <=> cis-Aconitate + H2O (R01900, EC 4.2.1.3). Catalysed by aconitate hydratase A / 2-methylisocitrate dehydratase: MQE22_02370. Alternatively: Citrate <=> Isocitrate (R01324, EC 4.2.1.3). Catalysed by aconitate hydratase A / 2-methylisocitrate dehydratase: MQE22_02370.
3) Isocitrate <=> 2-Oxoglutarate. Isocitrate + NADP+ <=> Oxalosuccinate + NADPH + H+ (R01899, EC 1.1.1.42). Catalysed by isocitrate dehydrogenase: icd (MQE22_02375). Then: Oxalosuccinate <=> 2-Oxoglutarate + CO2 (R00268, EC 1.1.1.42). Catalysed by isocitrate dehydrogenase: icd. Alternatively: Isocitrate + NADP+ <=> 2-Oxoglutarate + CO2 + NADPH + H+ (R00267, EC 1.1.1.42). Catalysed by isocitrate dehydrogenase: icd.

## UDP-MurNAc biosynthesis, Fru-6P => UDP-MurNAc (module M00995, complete in this genome)
1) D-Fructose 6-phosphate <=> D-Glucosamine 6-phosphate. L-Glutamine + D-Fructose 6-phosphate <=> L-Glutamate + D-Glucosamine 6-phosphate (R00768, EC 2.6.1.16). Catalysed by glutamine---fructose-6-phosphate transaminase (isomerizing): glmS (MQE22_00290).
2) D-Glucosamine 6-phosphate <=> alpha-D-Glucosamine 1-phosphate. alpha-D-Glucosamine 1-phosphate <=> D-Glucosamine 6-phosphate (R02060, EC 5.4.2.10). Catalysed by phosphoglucosamine mutase: glmM (MQE22_10945).
3) alpha-D-Glucosamine 1-phosphate <=> N-Acetyl-alpha-D-glucosamine 1-phosphate. Acetyl-CoA + alpha-D-Glucosamine 1-phosphate <=> CoA + N-Acetyl-alpha-D-glucosamine 1-phosphate (R05332, EC 2.3.1.157). Catalysed by bifunctional UDP-N-acetylglucosamine pyrophosphorylase / glucosamine-1-phosphate N-acetyltransferase: glmU (MQE22_00285).
4) N-Acetyl-alpha-D-glucosamine 1-phosphate <=> UDP-N-acetyl-alpha-D-glucosamine. UTP + N-Acetyl-alpha-D-glucosamine 1-phosphate <=> Diphosphate + UDP-N-acetyl-alpha-D-glucosamine (R00416, EC 2.7.7.23). Catalysed by bifunctional UDP-N-acetylglucosamine pyrophosphorylase / glucosamine-1-phosphate N-acetyltransferase: glmU.
5) UDP-N-acetyl-alpha-D-glucosamine <=> UDP-N-acetyl-3-(1-carboxyvinyl)-D-glucosamine. Phosphoenolpyruvate + UDP-N-acetyl-alpha-D-glucosamine <=> UDP-N-acetyl-3-(1-carboxyvinyl)-D-glucosamine + Orthophosphate (R00660, EC 2.5.1.7). Catalysed by UDP-N-acetylglucosamine 1-carboxyvinyltransferase: murA (MQE22_02245).
6) UDP-N-acetyl-3-(1-carboxyvinyl)-D-glucosamine <=> UDP-N-acetylmuramate. UDP-N-acetylmuramate + NAD+ <=> UDP-N-acetyl-3-(1-carboxyvinyl)-D-glucosamine + NADH + H+ (R03191, EC 1.3.1.98). Catalysed by UDP-N-acetylmuramate dehydrogenase: murB (MQE22_11515). Alternatively: UDP-N-acetylmuramate + NADP+ <=> UDP-N-acetyl-3-(1-carboxyvinyl)-D-glucosamine + NADPH + H+ (R03192, EC 1.3.1.98). Catalysed by UDP-N-acetylmuramate dehydrogenase: murB.

## Tryptophan biosynthesis, chorismate => tryptophan (module M00023, complete in this genome)
1) Chorismate <=> Anthranilate. Chorismate + Ammonia <=> Anthranilate + Pyruvate + H2O (R00985, EC 4.1.3.27). Catalysed by anthranilate synthase component I: trpE (MQE22_00710); anthranilate synthase component II: pabA (MQE22_00715). Alternatively: Chorismate + L-Glutamine <=> Anthranilate + Pyruvate + L-Glutamate (R00986, EC 4.1.3.27). Catalysed by anthranilate synthase component I: trpE; anthranilate synthase component II: pabA.
2) Anthranilate <=> N-(5-Phospho-D-ribosyl)anthranilate. N-(5-Phospho-D-ribosyl)anthranilate + Diphosphate <=> Anthranilate + 5-Phospho-alpha-D-ribose 1-diphosphate (R01073, EC 2.4.2.18). Catalysed by anthranilate phosphoribosyltransferase: trpD (MQE22_00720).
3) N-(5-Phospho-D-ribosyl)anthranilate <=> 1-(2-Carboxyphenylamino)-1-deoxy-D-ribulose 5-phosphate (R03509, EC 5.3.1.24). Catalysed by phosphoribosylanthranilate isomerase: MQE22_07715.
4) 1-(2-Carboxyphenylamino)-1-deoxy-D-ribulose 5-phosphate <=> Indoleglycerol phosphate. 1-(2-Carboxyphenylamino)-1-deoxy-D-ribulose 5-phosphate <=> Indoleglycerol phosphate + CO2 + H2O (R03508, EC 4.1.1.48). Catalysed by indole-3-glycerol phosphate synthase: trpC (MQE22_00725).
5) Indoleglycerol phosphate <=> L-Tryptophan. L-Serine + Indoleglycerol phosphate <=> L-Tryptophan + D-Glyceraldehyde 3-phosphate + H2O (R02722, EC 4.2.1.20). Catalysed by tryptophan synthase alpha chain: trpA (MQE22_07705); tryptophan synthase beta chain: trpB (MQE22_07710).

## Pyrimidine degradation, uracil => beta-alanine, thymine => 3-aminoisobutanoate (module M00046, complete in this genome)
1) Uracil <=> 5,6-Dihydrouracil. 5,6-Dihydrouracil + NAD+ <=> Uracil + NADH + H+ (R00977, EC 1.3.1.1). Catalysed by dihydropyrimidine dehydrogenase (NAD+) subunit PreT: MQE22_10500; dihydropyrimidine dehydrogenase (NAD+) subunit PreA: preA (MQE22_10495).
2) 5,6-Dihydrouracil <=> 3-Ureidopropionate. 5,6-Dihydrouracil + H2O <=> 3-Ureidopropionate (R02269, EC 3.5.2.2). Catalysed by dihydropyrimidinase: hydA (MQE22_10490).
3) 3-Ureidopropionate <=> beta-Alanine. 3-Ureidopropionate + H2O <=> beta-Alanine + CO2 + Ammonia (R00905, EC 3.5.1.6). Catalysed by beta-ureidopropionase: MQE22_10505.
4) New starting compound: Thymine <=> (R)-5,6-Dihydrothymine. (R)-5,6-Dihydrothymine + NAD+ <=> Thymine + NADH + H+ (R11026, EC 1.3.1.1). Catalysed by dihydropyrimidine dehydrogenase (NAD+) subunit PreT: MQE22_10500; dihydropyrimidine dehydrogenase (NAD+) subunit PreA: preA.
5) (R)-5,6-Dihydrothymine <=> (R)-3-Ureidoisobutyrate. (R)-5,6-Dihydrothymine + H2O <=> (R)-3-Ureidoisobutyrate (R03055, EC 3.5.2.2). Catalysed by dihydropyrimidinase: hydA.
6) (R)-3-Ureidoisobutyrate <=> (R)-3-Amino-2-methylpropanoate. (R)-3-Ureidoisobutyrate + H2O <=> (R)-3-Amino-2-methylpropanoate + CO2 + Ammonia (R04666, EC 3.5.1.6). Catalysed by beta-ureidopropionase: MQE22_10505.

## Glycolysis, core module involving three-carbon compounds (module M00002, complete in this genome)
1) Glycerone phosphate <=> D-Glyceraldehyde 3-phosphate. Reaction R01015 (tpiA), as in step 4 of module M00165.
2) D-Glyceraldehyde 3-phosphate <=> 3-Phospho-D-glyceroyl phosphate. Reaction R01061 (gap), as in step 3 of module M00165.
3) 3-Phospho-D-glyceroyl phosphate <=> 3-Phospho-D-glycerate. Reaction R01512 (MQE22_00685), as in step 2 of module M00165.
4) 3-Phospho-D-glycerate <=> 2-Phospho-D-glycerate. 2-Phospho-D-glycerate <=> 3-Phospho-D-glycerate (R01518, EC 5.4.2.12). Catalysed by 2,3-bisphosphoglycerate-independent phosphoglycerate mutase: gpmI (MQE22_01215), gpmI (MQE22_06790).
5) 2-Phospho-D-glycerate <=> Phosphoenolpyruvate. 2-Phospho-D-glycerate <=> Phosphoenolpyruvate + H2O (R00658, EC 4.2.1.11). Catalysed by enolase 1/2/3: eno (MQE22_04770), eno (MQE22_05265).
6) Phosphoenolpyruvate <=> Pyruvate. ATP + Pyruvate <=> ADP + Phosphoenolpyruvate (R00200, EC 2.7.1.40). Catalysed by pyruvate kinase: pyk (MQE22_00690), pyk (MQE22_05270).

## Threonine biosynthesis, aspartate => homoserine => threonine (module M00018, complete in this genome)
1) L-Aspartate <=> 4-Phospho-L-aspartate. Reaction R00480 (MQE22_10120), as in step 1 of module M00016.
2) 4-Phospho-L-aspartate <=> L-Aspartate 4-semialdehyde. Reaction R02291 (MQE22_07730), as in step 2 of module M00016.
3) L-Aspartate 4-semialdehyde <=> L-Homoserine. L-Homoserine + NAD+ <=> L-Aspartate 4-semialdehyde + NADH + H+ (R01773, EC 1.1.1.3). Catalysed by homoserine dehydrogenase: MQE22_01055. Alternatively: L-Homoserine + NADP+ <=> L-Aspartate 4-semialdehyde + NADPH + H+ (R01775, EC 1.1.1.3). Catalysed by homoserine dehydrogenase: MQE22_01055.
4) L-Homoserine <=> O-Phospho-L-homoserine. ATP + L-Homoserine <=> ADP + O-Phospho-L-homoserine (R01771, EC 2.7.1.39). Catalysed by homoserine kinase type II: MQE22_12525.
5) O-Phospho-L-homoserine <=> L-Threonine. O-Phospho-L-homoserine + H2O <=> L-Threonine + Orthophosphate (R01466, EC 4.2.3.1). Catalysed by threonine synthase: thrC (MQE22_01060).

## Pyrimidine deoxyribonucleotide biosynthesis, UDP => dTTP (module M00938, complete in this genome)
1) UDP <=> dUDP. Reaction R02018 (MQE22_10965, MQE22_10970), as in step 7 of module M00053.
2) dUDP <=> dUTP. Reaction R02331 (ndk), as in step 8 of module M00053.
3) dUTP <=> dUMP. dUTP + H2O <=> dUMP + Diphosphate (R02100, EC 3.6.1.23). Catalysed by dUTP diphosphatase: dut (MQE22_10360).
4) dUMP <=> dTMP. 5,10-Methylenetetrahydrofolate + dUMP + NADPH + H+ <=> Tetrahydrofolate + dTMP + NADP+ (R06613, EC 2.1.1.148). Catalysed by thymidylate synthase (FAD): thyX (MQE22_03790).
5) dTMP <=> dTDP. ATP + dTMP <=> ADP + dTDP (R02094, EC 2.7.4.9). Catalysed by dTMP kinase: tmk (MQE22_09325).
6) dTDP <=> dTTP. ATP + dTDP <=> ADP + dTTP (R02093, EC 2.7.4.6). Catalysed by nucleoside-diphosphate kinase: ndk.

## Ornithine biosynthesis, glutamate => ornithine (module M00028, complete in this genome)
1) L-Glutamate <=> N-Acetyl-L-glutamate. Acetyl-CoA + L-Glutamate <=> CoA + N-Acetyl-L-glutamate (R00259, EC 2.3.1.1). Catalysed by glutamate N-acetyltransferase / amino-acid N-acetyltransferase: argJ (MQE22_11420); amino-acid N-acetyltransferase: argA (MQE22_07530).
2) N-Acetyl-L-glutamate <=> N-Acetyl-L-glutamate 5-phosphate. ATP + N-Acetyl-L-glutamate <=> ADP + N-Acetyl-L-glutamate 5-phosphate (R02649, EC 2.7.2.8). Catalysed by acetylglutamate kinase: argB (MQE22_11220).
3) N-Acetyl-L-glutamate 5-phosphate <=> N-Acetyl-L-glutamate 5-semialdehyde. N-Acetyl-L-glutamate 5-semialdehyde + Orthophosphate + NADP+ <=> N-Acetyl-L-glutamate 5-phosphate + NADPH + H+ (R03443, EC 1.2.1.38). Catalysed by N-acetyl-gamma-glutamyl-phosphate reductase: argC (MQE22_12205).
4) N-Acetyl-L-glutamate 5-semialdehyde <=> N-Acetylornithine. N-Acetylornithine + 2-Oxoglutarate <=> N-Acetyl-L-glutamate 5-semialdehyde + L-Glutamate (R02283, EC 2.6.1.11). Catalysed by acetylornithine/N-succinyldiaminopimelate aminotransferase: MQE22_10125.
5) N-Acetylornithine <=> L-Ornithine. N-Acetylornithine + L-Glutamate <=> L-Ornithine + N-Acetyl-L-glutamate (R02282, EC 2.3.1.35). Catalysed by glutamate N-acetyltransferase / amino-acid N-acetyltransferase: argJ.

## Guanine ribonucleotide biosynthesis, IMP => GDP,GTP (module M00050, complete in this genome)
1) IMP <=> Xanthosine 5'-phosphate. IMP + NAD+ + H2O <=> Xanthosine 5'-phosphate + NADH + H+ (R01130, EC 1.1.1.205). Catalysed by IMP dehydrogenase: guaB (MQE22_04235).
2) Xanthosine 5'-phosphate <=> GMP. ATP + Xanthosine 5'-phosphate + Ammonia <=> AMP + Diphosphate + GMP (R01230, EC 6.3.5.2). Catalysed by GMP synthase (glutamine-hydrolysing): guaA (MQE22_04240). Alternatively: ATP + Xanthosine 5'-phosphate + L-Glutamine + H2O <=> AMP + Diphosphate + GMP + L-Glutamate (R01231, EC 6.3.5.2). Catalysed by GMP synthase (glutamine-hydrolysing): guaA.
3) GMP <=> GDP. ATP + GMP <=> ADP + GDP (R00332, EC 2.7.4.8). Catalysed by guanylate kinase: gmk (MQE22_03215).
4) GDP <=> GTP. ATP + GDP <=> ADP + GTP (R00330, EC 2.7.4.6). Catalysed by nucleoside-diphosphate kinase: ndk.

## Pyrimidine ribonucleotide biosynthesis, UMP => UDP/UTP,CDP/CTP (module M00052, complete in this genome)
1) UMP <=> UDP. ATP + UMP <=> ADP + UDP (R00158, EC 2.7.4.22). Catalysed by uridylate kinase: pyrH (MQE22_07405).
2) UDP <=> UTP. ATP + UDP <=> ADP + UTP (R00156, EC 2.7.4.6). Catalysed by nucleoside-diphosphate kinase: ndk.
3) UTP <=> CTP. ATP + UTP + Ammonia <=> ADP + Orthophosphate + CTP (R00571, EC 6.3.4.2). Catalysed by CTP synthase: MQE22_04760. Alternatively: ATP + UTP + L-Glutamine + H2O <=> ADP + Orthophosphate + CTP + L-Glutamate (R00573, EC 6.3.4.2). Catalysed by CTP synthase: MQE22_04760.
4) CTP <=> CDP. ATP + CDP <=> ADP + CTP (R00570, EC 2.7.4.6). Catalysed by nucleoside-diphosphate kinase: ndk.

## NAD biosynthesis, aspartate => quinolinate => NAD (module M00115, complete in this genome)
1) L-Aspartate <=> Iminoaspartate. L-Aspartate + Oxygen <=> Iminoaspartate + Hydrogen peroxide (R00481, EC 1.4.3.16). Catalysed by L-aspartate oxidase: nadB (MQE22_05015).
2) Iminoaspartate <=> Quinolinate. Quinolinate + 2 H2O + Orthophosphate <=> Iminoaspartate + Glycerone phosphate (R04292, EC 2.5.1.72). Catalysed by quinolinate synthase: nadA (MQE22_11955).
3) Quinolinate <=> Nicotinate D-ribonucleotide. Nicotinate D-ribonucleotide + Diphosphate + CO2 <=> Quinolinate + 5-Phospho-alpha-D-ribose 1-diphosphate (R03348, EC 2.4.2.19). Catalysed by nicotinate-nucleotide pyrophosphorylase (carboxylating): nadC (MQE22_03595).
4) Nicotinate D-ribonucleotide <=> Deamino-NAD+. ATP + Nicotinate D-ribonucleotide <=> Diphosphate + Deamino-NAD+ (R03005, EC 2.7.7.18). Catalysed by nicotinate-nucleotide adenylyltransferase: nadD (MQE22_13595).
5) Deamino-NAD+ <=> NAD+. ATP + Deamino-NAD+ + L-Glutamine + H2O <=> AMP + Diphosphate + NAD+ + L-Glutamate (R00257, EC 6.3.5.1). Catalysed by NAD+ synthase (glutamine-hydrolysing): MQE22_02395.

## Biotin biosynthesis, pimeloyl-ACP/CoA => biotin (module M00123, complete in this genome)
1) Pimeloyl-[acyl-carrier protein] <=> 8-Amino-7-oxononanoate. Pimeloyl-[acyl-carrier protein] + L-Alanine <=> 8-Amino-7-oxononanoate + Acyl-carrier protein + CO2 (R10124, EC 2.3.1.47). Catalysed by 8-amino-7-oxononanoate synthase: MQE22_11340.
2) New starting compound: Pimeloyl-CoA <=> 8-Amino-7-oxononanoate. Pimeloyl-CoA + L-Alanine <=> 8-Amino-7-oxononanoate + CoA + CO2 (R03210, EC 2.3.1.47). Catalysed by 8-amino-7-oxononanoate synthase: MQE22_11340.
3) 8-Amino-7-oxononanoate <=> 7,8-Diaminononanoate. S-Adenosyl-L-methionine + 8-Amino-7-oxononanoate <=> S-Adenosyl-4-methylthio-2-oxobutanoate + 7,8-Diaminononanoate (R03231, EC 2.6.1.62). Catalysed by adenosylmethionine---8-amino-7-oxononanoate aminotransferase: bioA (MQE22_06110).
4) 7,8-Diaminononanoate <=> Dethiobiotin. ATP + 7,8-Diaminononanoate + CO2 <=> ADP + Orthophosphate + Dethiobiotin (R03182, EC 6.3.3.3). Catalysed by dethiobiotin synthetase: bioD (MQE22_11325).
5) Dethiobiotin <=> Biotin. Dethiobiotin + Sulfur donor + 2 S-Adenosyl-L-methionine + 2 e- + 2 H+ <=> Biotin + 2 L-Methionine + 2 5'-Deoxyadenosine (R01078, EC 2.8.1.6). Catalysed by biotin synthase: bioB (MQE22_11200).

## Molybdenum cofactor biosynthesis, GTP => molybdenum cofactor (module M00880, complete in this genome)
1) GTP <=> (8S)-3',8-Cyclo-7,8-dihydroguanosine 5'-triphosphate. GTP + S-Adenosyl-L-methionine + Reduced acceptor <=> (8S)-3',8-Cyclo-7,8-dihydroguanosine 5'-triphosphate + 5'-Deoxyadenosine + L-Methionine + Acceptor (R09394, EC 4.1.99.22). Catalysed by GTP 3',8-cyclase: moaA (MQE22_02720).
2) (8S)-3',8-Cyclo-7,8-dihydroguanosine 5'-triphosphate <=> Precursor Z. (8S)-3',8-Cyclo-7,8-dihydroguanosine 5'-triphosphate + H2O <=> Precursor Z + Diphosphate (R11372, EC 4.6.1.17). Catalysed by cyclic pyranopterin monophosphate synthase: moaC (MQE22_02695).
3) Precursor Z <=> Molybdopterin. Precursor Z + 2 Thiocarboxy-[sulfur-carrier protein] <=> Molybdopterin + 2 Sulfur-carrier protein (R09395, EC 2.8.1.12). Catalysed by molybdopterin synthase catalytic subunit: MQE22_04865.
4) Molybdopterin <=> Adenylated molybdopterin. ATP + Molybdopterin <=> Diphosphate + Adenylated molybdopterin (R09726, EC 2.7.7.75). Catalysed by molybdopterin adenylyltransferase: moaB (MQE22_00215).
5) Adenylated molybdopterin <=> Molybdoenzyme molybdenum cofactor. Adenylated molybdopterin + Molybdate <=> Molybdoenzyme molybdenum cofactor + AMP + H2O (R09735, EC 2.10.1.1). Catalysed by molybdopterin molybdotransferase: MQE22_07755.

## Adenine ribonucleotide biosynthesis, IMP => ADP,ATP (module M00049, complete in this genome)
1) IMP <=> N6-(1,2-Dicarboxyethyl)-AMP. GTP + IMP + L-Aspartate <=> GDP + Orthophosphate + N6-(1,2-Dicarboxyethyl)-AMP (R01135, EC 6.3.4.4). Catalysed by adenylosuccinate synthase: MQE22_07175.
2) N6-(1,2-Dicarboxyethyl)-AMP <=> AMP. N6-(1,2-Dicarboxyethyl)-AMP <=> Fumarate + AMP (R01083, EC 4.3.2.2). Catalysed by adenylosuccinate lyase: purB.
3) AMP <=> ADP. ATP + AMP <=> 2 ADP (R00127, EC 2.7.4.3). Catalysed by adenylate kinase: MQE22_02020.
4) ADP <=> ATP. ATP + NDP <=> ADP + Nucleoside triphosphate (R00331, EC 2.7.4.6). Catalysed by nucleoside-diphosphate kinase: ndk.

## CMP-KDO biosynthesis, ribulose-5P => CMP-KDO (module M00063, complete in this genome)
1) D-Ribulose 5-phosphate <=> D-Arabinose 5-phosphate. D-Arabinose 5-phosphate <=> D-Ribulose 5-phosphate (R01530, EC 5.3.1.13). Catalysed by arabinose-5-phosphate isomerase: MQE22_02295.
2) D-Arabinose 5-phosphate <=> 3-Deoxy-D-manno-octulosonate 8-phosphate. 3-Deoxy-D-manno-octulosonate 8-phosphate + Orthophosphate <=> Phosphoenolpyruvate + D-Arabinose 5-phosphate + H2O (R03254, EC 2.5.1.55). Catalysed by 2-dehydro-3-deoxyphosphooctonate aldolase (KDO 8-P synthase): kdsA (MQE22_04765).
3) 3-Deoxy-D-manno-octulosonate 8-phosphate <=> 3-Deoxy-D-manno-octulosonate. 3-Deoxy-D-manno-octulosonate 8-phosphate + H2O <=> 3-Deoxy-D-manno-octulosonate + Orthophosphate (R03350, EC 3.1.3.45). Catalysed by 3-deoxy-D-manno-octulosonate 8-phosphate phosphatase (KDO 8-P phosphatase): MQE22_02300.
4) 3-Deoxy-D-manno-octulosonate <=> CMP-3-deoxy-D-manno-octulosonate. CTP + 3-Deoxy-D-manno-octulosonate <=> Diphosphate + CMP-3-deoxy-D-manno-octulosonate (R03351, EC 2.7.7.38). Catalysed by 3-deoxy-manno-octulosonate cytidylyltransferase (CMP-KDO synthetase): kdsB (MQE22_01170).

## Glycine cleavage system (module M00621, complete in this genome)
1) Glycine + Lipoylprotein <=> [Protein]-S8-aminomethyldihydrolipoyllysine + CO2 (R03425, EC 1.4.4.2). Catalysed by glycine cleavage system P protein (glycine dehydrogenase) subunit 1: gcvPA (MQE22_04890); glycine cleavage system P protein (glycine dehydrogenase) subunit 2: gcvPB (MQE22_04895).
2) [Protein]-S8-aminomethyldihydrolipoyllysine + Tetrahydrofolate <=> Dihydrolipoylprotein + 5,10-Methylenetetrahydrofolate + Ammonia (R04125, EC 2.1.2.10). Catalysed by glycine cleavage system T protein (aminomethyltransferase): gcvT (MQE22_04880).
3) Dihydrolipoylprotein <=> Lipoylprotein. Dihydrolipoylprotein + NAD+ <=> Lipoylprotein + NADH + H+ (R03815, EC 1.8.1.4). Catalysed by dihydrolipoyl dehydrogenase: MQE22_05260.
4) From the substrate of step 2: Glycine + Tetrahydrofolate <=> Ammonia + 5,10-Methylenetetrahydrofolate. Glycine + Tetrahydrofolate + NAD+ <=> 5,10-Methylenetetrahydrofolate + Ammonia + CO2 + NADH + H+ (R01221, EC 1.4.1.27). Catalysed by glycine cleavage system P protein (glycine dehydrogenase) subunit 1: gcvPA; glycine cleavage system P protein (glycine dehydrogenase) subunit 2: gcvPB; dihydrolipoyl dehydrogenase: MQE22_05260; glycine cleavage system T protein (aminomethyltransferase): gcvT; glycine cleavage system H protein: MQE22_00400, MQE22_02770, gcvH (MQE22_02780), gcvH (MQE22_04885), MQE22_05500.

## Leucine biosynthesis, 2-oxoisovalerate => 2-oxoisocaproate (module M00432, complete in this genome)
1) 3-Methyl-2-oxobutanoic acid + Acetyl-CoA <=> alpha-Isopropylmalate. alpha-Isopropylmalate + CoA <=> Acetyl-CoA + 3-Methyl-2-oxobutanoic acid + H2O (R01213, EC 2.3.3.13). Catalysed by 2-isopropylmalate synthase: MQE22_02495.
2) alpha-Isopropylmalate => (2R,3S)-3-Isopropylmalate. alpha-Isopropylmalate <=> 2-Isopropylmaleate + H2O (R03968, EC 4.2.1.33). Catalysed by 3-isopropylmalate/(R)-2-methylmalate dehydratase large subunit: leuC (MQE22_09465); 3-isopropylmalate/(R)-2-methylmalate dehydratase small subunit: leuD (MQE22_09455). Then: (2R,3S)-3-Isopropylmalate <=> 2-Isopropylmaleate + H2O (R04001, EC 4.2.1.33). Catalysed by 3-isopropylmalate/(R)-2-methylmalate dehydratase large subunit: leuC; 3-isopropylmalate/(R)-2-methylmalate dehydratase small subunit: leuD.
3) (2R,3S)-3-Isopropylmalate <=> 4-Methyl-2-oxopentanoate. (2R,3S)-3-Isopropylmalate + NAD+ <=> (2S)-2-Isopropyl-3-oxosuccinate + NADH + H+ (R04426, EC 1.1.1.85). Catalysed by 3-isopropylmalate dehydrogenase: leuB (MQE22_07735). Then: 4-Methyl-2-oxopentanoate + CO2 <=> (2S)-2-Isopropyl-3-oxosuccinate (R01652). Non-enzymatic.

## Fatty acid biosynthesis, initiation (module M00082, complete in this genome)
1) Acetyl-CoA <=> Malonyl-CoA. ATP + Acetyl-CoA + HCO3- <=> ADP + Orthophosphate + Malonyl-CoA (R00742, EC 6.4.1.2). Catalysed by acetyl-CoA carboxylase, biotin carboxylase subunit: accC (MQE22_12455); acetyl-CoA carboxylase carboxyl transferase subunit alpha: MQE22_07325; acetyl-CoA carboxylase carboxyl transferase subunit beta: accD (MQE22_07700); acetyl-CoA carboxylase biotin carboxyl carrier protein: accB (MQE22_12460).
2) Malonyl-CoA <=> Malonyl-[acyl-carrier protein]. Malonyl-CoA + Acyl-carrier protein <=> CoA + Malonyl-[acyl-carrier protein] (R01626, EC 2.3.1.39). Catalysed by [acyl-carrier-protein] S-malonyltransferase: fabD (MQE22_09355).
3) From the substrate of step 1: Acetyl-CoA <=> Acetyl-[acyl-carrier protein]. Reaction R01624. No gene is listed for this step.
4) Acetyl-[acyl-carrier protein] + Malonyl-[acyl-carrier protein] <=> Acetoacetyl-[acp]. Reaction R04355 (fabF), as in step 1 of module M00083.
- Alternative to steps 3-4: Acetyl-CoA + Malonyl-[acyl-carrier protein] <=> Acetoacetyl-[acp]. Acetyl-CoA + Malonyl-[acyl-carrier protein] <=> Acetoacetyl-[acp] + CoA + CO2 (R10707, EC 2.3.1.180). Catalysed by 3-oxoacyl-[acyl-carrier-protein] synthase III: MQE22_09360.

## dTDP-L-Rha biosynthesis, Glc-1P => dTDP-L-Rha (module M00793, complete in this genome)
1) D-Glucose 1-phosphate <=> dTDP-glucose. dTTP + D-Glucose 1-phosphate <=> Diphosphate + dTDP-glucose (R02328, EC 2.7.7.24). Catalysed by glucose-1-phosphate thymidylyltransferase: rfbA (MQE22_10750).
2) dTDP-glucose <=> dTDP-4-oxo-6-deoxy-D-glucose. dTDP-glucose <=> dTDP-4-oxo-6-deoxy-D-glucose + H2O (R06513, EC 4.2.1.46). Catalysed by dTDP-glucose 4,6-dehydratase: rfbB (MQE22_10735).
3) dTDP-4-oxo-6-deoxy-D-glucose <=> dTDP-4-dehydro-beta-L-rhamnose (R06514, EC 5.1.3.13). Catalysed by dTDP-4-dehydrorhamnose 3,5-epimerase: rfbC (MQE22_10745).
4) dTDP-4-dehydro-beta-L-rhamnose <=> dTDP-L-rhamnose. dTDP-L-rhamnose + NADP+ <=> dTDP-4-dehydro-beta-L-rhamnose + NADPH + H+ (R02777, EC 1.1.1.133). Catalysed by dTDP-4-dehydrorhamnose reductase: rfbD (MQE22_10740).

## Glycogen biosynthesis, glucose-1P => glycogen/starch (module M00854, complete in this genome)
1) D-Glucose 1-phosphate <=> UDP-glucose. UTP + D-Glucose 1-phosphate <=> Diphosphate + UDP-glucose (R00289, EC 2.7.7.9). Catalysed by UTP--glucose-1-phosphate uridylyltransferase: galU (MQE22_09910).
2) UDP-glucose <=> Amylose. Reaction R00292. No gene is listed for this step.
3) From the substrate of step 1: D-Glucose 1-phosphate <=> ADP-glucose. ATP + D-Glucose 1-phosphate <=> Diphosphate + ADP-glucose (R00948, EC 2.7.7.27). Catalysed by glucose-1-phosphate adenylyltransferase: glgC (MQE22_01535).
4) ADP-glucose <=> Amylose. ADP-glucose + Amylose <=> ADP + Amylose (R02421, EC 2.4.1.21). Catalysed by starch synthase: glgA (MQE22_09930).
5) Amylose <=> Starch (R02110, EC 2.4.1.18). Catalysed by 1,4-alpha-glucan branching enzyme: glgB (MQE22_02185).

## Lipoic acid biosynthesis, plants and bacteria, octanoyl-ACP => dihydrolipoyl-E2/H (module M00881, complete in this genome)
1) Octanoyl-[acp] <=> [Lipoyl-carrier protein E2]-N6-octanoyl-L-lysine. Octanoyl-[acp] + Lipoyl-carrier protein E2 <=> [Lipoyl-carrier protein E2]-N6-octanoyl-L-lysine + Acyl-carrier protein (R12427, EC 2.3.1.181). Catalysed by lipoyl(octanoyl) transferase: lipB (MQE22_02615).
2) [Lipoyl-carrier protein E2]-N6-octanoyl-L-lysine <=> Enzyme N6-(dihydrolipoyl)lysine. [Lipoyl-carrier protein E2]-N6-octanoyl-L-lysine + [Fe-S] cluster scaffold protein carrying a [4Fe-4S]2+ cluster + 2 S-Adenosyl-L-methionine + 2 Reduced [2Fe-2S] ferredoxin + 8 H+ <=> Enzyme N6-(dihydrolipoyl)lysine + [Fe-S] cluster scaffold protein + 2 Hydrogen sulfide + 4 Fe2+ + 2 L-Methionine + 2 5'-Deoxyadenosine + 2 Oxidized [2Fe-2S] ferredoxin (R12423, EC 2.8.1.8). Catalysed by lipoyl synthase: lipA (MQE22_02610).
3) From the substrate of step 1: Octanoyl-[acp] <=> [Glycine cleavage system H]-N6-octanoyl-L-lysine. Octanoyl-[acp] + Glycine cleavage system H <=> [Glycine cleavage system H]-N6-octanoyl-L-lysine + Acyl-carrier protein (R12428, EC 2.3.1.181). Catalysed by lipoyl(octanoyl) transferase: lipB.
4) [Glycine cleavage system H]-N6-octanoyl-L-lysine <=> Dihydrolipoylprotein. [Glycine cleavage system H]-N6-octanoyl-L-lysine + [Fe-S] cluster scaffold protein carrying a [4Fe-4S]2+ cluster + 2 S-Adenosyl-L-methionine + 2 Reduced [2Fe-2S] ferredoxin + 8 H+ <=> Dihydrolipoylprotein + [Fe-S] cluster scaffold protein + 2 Hydrogen sulfide + 4 Fe2+ + 2 L-Methionine + 2 5'-Deoxyadenosine + 2 Oxidized [2Fe-2S] ferredoxin (R12424, EC 2.8.1.8). Catalysed by lipoyl synthase: lipA.

## Proline biosynthesis, glutamate => proline (module M00015, complete in this genome)
1) L-Glutamate <=> L-Glutamyl 5-phosphate. ATP + L-Glutamate <=> ADP + L-Glutamyl 5-phosphate (R00239, EC 2.7.2.11). Catalysed by glutamate 5-kinase: proB (MQE22_06555), proB (MQE22_11080).
2) L-Glutamyl 5-phosphate <=> L-Glutamate 5-semialdehyde. L-Glutamate 5-semialdehyde + Orthophosphate + NADP+ <=> L-Glutamyl 5-phosphate + NADPH + H+ (R03313, EC 1.2.1.41). Catalysed by glutamate-5-semialdehyde dehydrogenase: MQE22_09755.
3) L-Glutamate 5-semialdehyde <=> (S)-1-Pyrroline-5-carboxylate. L-Glutamate 5-semialdehyde <=> (S)-1-Pyrroline-5-carboxylate + H2O (R03314). Non-enzymatic.
4) (S)-1-Pyrroline-5-carboxylate <=> L-Proline. L-Proline + NADP+ <=> (S)-1-Pyrroline-5-carboxylate + NADPH + H+ (R01251, EC 1.5.1.2). Catalysed by pyrroline-5-carboxylate reductase: proC (MQE22_11190).

## Assimilatory nitrate reduction, nitrate => ammonia (module M00531, complete in this genome)
1) Nitrate <=> Nitrite. Nitrite + Acceptor + H2O <=> Nitrate + Reduced acceptor (R00798, EC 1.7.99.-). Catalysed by nitrate reductase / nitrite oxidoreductase, alpha subunit: MQE22_00355; nitrate reductase / nitrite oxidoreductase, beta subunit: narH (MQE22_00350); assimilatory nitrate reductase catalytic subunit: MQE22_10080; nitrate reductase gamma subunit: narI (MQE22_00340).
2) Nitrite <=> Ammonia. Ammonia + 3 NAD+ + 2 H2O <=> Nitrite + 3 NADH + 3 H+ (R00787, EC 1.7.1.4). Catalysed by nitrite reductase [NAD(P)H] small subunit: nirD (MQE22_10085); nitrite reductase [NAD(P)H] large subunit: nirB (MQE22_10090). Alternatively: Ammonia + 3 NADP+ + 2 H2O <=> Nitrite + 3 NADPH + 3 H+ (R00789, EC 1.7.1.4). Catalysed by nitrite reductase [NAD(P)H] small subunit: nirD; nitrite reductase [NAD(P)H] large subunit: nirB.

## Arginine biosynthesis, ornithine => arginine (module M00844, complete in this genome)
1) Carbamoyl phosphate + L-Ornithine <=> L-Citrulline. Carbamoyl phosphate + L-Ornithine <=> Orthophosphate + L-Citrulline (R01398, EC 2.1.3.3). Catalysed by ornithine carbamoyltransferase: argF (MQE22_10130).
2) L-Citrulline + L-Aspartate <=> N-(L-Arginino)succinate. ATP + L-Citrulline + L-Aspartate <=> AMP + Diphosphate + N-(L-Arginino)succinate (R01954, EC 6.3.4.5). Catalysed by argininosuccinate synthase: MQE22_10135.
3) N-(L-Arginino)succinate <=> L-Arginine + Fumarate. N-(L-Arginino)succinate <=> Fumarate + L-Arginine (R01086, EC 4.3.2.1). Catalysed by argininosuccinate lyase: argH (MQE22_12615).

## GDP-Man biosynthesis, Fru-6P => GDP-Man (module M01000, complete in this genome)
1) D-Fructose 6-phosphate <=> D-Mannose 6-phosphate. D-Mannose 6-phosphate <=> D-Fructose 6-phosphate (R00772, EC 5.3.1.8). Catalysed by mannose-1-phosphate guanylyltransferase / mannose-6-phosphate isomerase: MQE22_03430.
2) D-Mannose 6-phosphate <=> D-Mannose 1-phosphate (R01818, EC 5.4.2.8). Catalysed by phosphomannomutase: MQE22_04430.
3) D-Mannose 1-phosphate <=> GDP-mannose. GTP + D-Mannose 1-phosphate <=> Diphosphate + GDP-mannose (R00885, EC 2.7.7.13). Catalysed by mannose-1-phosphate guanylyltransferase / mannose-6-phosphate isomerase: MQE22_03430.

## GDP-6-deoxy-Tal biosynthesis, GDP-Man => GDP-6-deoxy-Tal (module M01019, complete in this genome)
1) GDP-mannose <=> GDP-4-dehydro-6-deoxy-D-mannose. GDP-mannose <=> GDP-4-dehydro-6-deoxy-D-mannose + H2O (R00888, EC 4.2.1.47). Catalysed by GDPmannose 4,6-dehydratase: gmd (MQE22_01430), gmd (MQE22_03455), gmd (MQE22_08050).
2) GDP-4-dehydro-6-deoxy-D-mannose <=> GDP-6-deoxy-D-talose. GDP-6-deoxy-D-talose + NAD+ <=> GDP-4-dehydro-6-deoxy-D-mannose + NADH + H+ (R03396, EC 1.1.1.135). Catalysed by GDP-6-deoxy-D-talose 4-dehydrogenase: MQE22_01435, MQE22_03460, MQE22_08055. Alternatively: GDP-6-deoxy-D-talose + NADP+ <=> GDP-4-dehydro-6-deoxy-D-mannose + NADPH + H+ (R03398, EC 1.1.1.135). Catalysed by GDP-6-deoxy-D-talose 4-dehydrogenase: MQE22_01435, MQE22_03460, MQE22_08055.

## Glutathione biosynthesis, glutamate => glutathione (module M00118, complete in this genome)
1) L-Glutamate <=> gamma-L-Glutamyl-L-cysteine. ATP + L-Glutamate + L-Cysteine <=> ADP + Orthophosphate + gamma-L-Glutamyl-L-cysteine (R00894, EC 6.3.2.2). Catalysed by glutamate---cysteine ligase: gshA (MQE22_12145).
2) gamma-L-Glutamyl-L-cysteine <=> Glutathione. ATP + gamma-L-Glutamyl-L-cysteine + Glycine <=> ADP + Orthophosphate + Glutathione (R00497, EC 6.3.2.3). Catalysed by glutathione synthase: gshB (MQE22_12140).

## Proline degradation, proline => glutamate (module M00970, complete in this genome)
1) L-Proline <=> (S)-1-Pyrroline-5-carboxylate. L-Proline + Quinone <=> (S)-1-Pyrroline-5-carboxylate + Hydroquinone (R01253, EC 1.5.5.2). Catalysed by RHH-type transcriptional regulator, proline utilization regulon repressor / proline dehydrogenase / delta 1-pyrroline-5-carboxylate dehydrogenase: MQE22_06545.
2) (S)-1-Pyrroline-5-carboxylate <=> L-Glutamate 5-semialdehyde. L-Glutamate 5-semialdehyde <=> (S)-1-Pyrroline-5-carboxylate + H2O (R03314). Non-enzymatic.
3) L-Glutamate 5-semialdehyde <=> L-Glutamate. L-Glutamate 5-semialdehyde + NADP+ + H2O <=> L-Glutamate + NADPH + H+ (R13148, EC 1.2.1.88). Catalysed by RHH-type transcriptional regulator, proline utilization regulon repressor / proline dehydrogenase / delta 1-pyrroline-5-carboxylate dehydrogenase: MQE22_06545.

## UDP-GlcA/GalA biosynthesis, UDP-Glc => UDP-GlcA => UDP-GalA (module M00999, complete in this genome)
1) UDP-glucose <=> UDP-glucuronate. UDP-glucose + H2O + 2 NAD+ <=> UDP-glucuronate + 2 NADH + 2 H+ (R00286, EC 1.1.1.22). Catalysed by UDPglucose 6-dehydrogenase: MQE22_06180.
2) UDP-glucuronate <=> UDP-D-galacturonate (R01385, EC 5.1.3.6). Catalysed by UDP-glucuronate 4-epimerase: MQE22_06695.

## Citrate cycle (TCA cycle, Krebs cycle) (module M00009, partly present)
1) Acetyl-CoA + Oxaloacetate <=> Citrate. Reaction R00351 (MQE22_12150), as in step 1 of module M00010.
2) Citrate <=> Isocitrate. Reaction R01325 (MQE22_02370), as in step 2 of module M00010. Then: Reaction R01900 (MQE22_02370), as in step 2 of module M00010. Alternatively: Reaction R01324 (MQE22_02370), as in step 2 of module M00010.
3) Isocitrate <=> 2-Oxoglutarate. Reaction R01899 (icd), as in step 3 of module M00010. Then: Reaction R00268 (icd), as in step 3 of module M00010. Alternatively: Reaction R00267 (icd), as in step 3 of module M00010.
4) 2-Oxoglutarate + Enzyme N6-(lipoyl)lysine => [Dihydrolipoyllysine-residue succinyltransferase] S-succinyldihydrolipoyllysine. Reaction R00621 then R03316 or R01700. No gene is listed for this step.
5) [Dihydrolipoyllysine-residue succinyltransferase] S-succinyldihydrolipoyllysine => Succinyl-CoA + Enzyme N6-(dihydrolipoyl)lysine. Reaction R02570. No gene is listed for this step.
6) Enzyme N6-(dihydrolipoyl)lysine <=> Enzyme N6-(lipoyl)lysine. Enzyme N6-(dihydrolipoyl)lysine + NAD+ <=> Enzyme N6-(lipoyl)lysine + NADH + H+ (R07618, EC 1.8.1.4). Catalysed by dihydrolipoyl dehydrogenase: MQE22_05260.
7) Succinyl-CoA <=> Succinate. ATP + Succinate + CoA <=> ADP + Orthophosphate + Succinyl-CoA (R00405, EC 6.2.1.5). Catalysed by succinyl-CoA synthetase alpha subunit: sucD (MQE22_02390); succinyl-CoA synthetase beta subunit: sucC (MQE22_02380).
8) Succinate <=> Fumarate. Reaction R02164. No gene is listed for this step.
9) Fumarate <=> (S)-Malate. (S)-Malate <=> Fumarate + H2O (R01082, EC 4.2.1.2). Catalysed by fumarate hydratase, class II: fumC (MQE22_09815).
10) (S)-Malate <=> Oxaloacetate. Reaction R00342 or R00361. No gene is listed for this step.

## Tetrahydrofolate biosynthesis, GTP => THF (module M00126, partly present)
1) GTP <=> Formamidopyrimidine nucleoside triphosphate. GTP + H2O <=> Formamidopyrimidine nucleoside triphosphate (R00428, EC 3.5.4.16). Catalysed by GTP cyclohydrolase IB: folE2 (MQE22_05950).
2) Formamidopyrimidine nucleoside triphosphate <=> 2,5-Diaminopyrimidine nucleoside triphosphate. Formamidopyrimidine nucleoside triphosphate + H2O <=> 2,5-Diaminopyrimidine nucleoside triphosphate + Formate (R05046, EC 3.5.4.16). Catalysed by GTP cyclohydrolase IB: folE2.
3) 2,5-Diaminopyrimidine nucleoside triphosphate <=> 2,5-Diamino-6-(5'-triphosphoryl-3',4'-trihydroxy-2'-oxopentyl)-amino-4-oxopyrimidine (R05048, EC 3.5.4.16). Catalysed by GTP cyclohydrolase IB: folE2.
4) 2,5-Diamino-6-(5'-triphosphoryl-3',4'-trihydroxy-2'-oxopentyl)-amino-4-oxopyrimidine <=> 7,8-Dihydroneopterin 3'-triphosphate. 7,8-Dihydroneopterin 3'-triphosphate + H2O <=> 2,5-Diamino-6-(5'-triphosphoryl-3',4'-trihydroxy-2'-oxopentyl)-amino-4-oxopyrimidine (R04639, EC 3.5.4.16). Catalysed by GTP cyclohydrolase IB: folE2.
